1314.999 (emmamglass/PATHGENN): Thiamine metabolism
Organism: Streptococcus pyogenes
3 reactions and 4 genes.
The model file names no subsystems; reactions are grouped by the subsystem or pathway that their identifiers have in BiGG, VMH, KEGG or MetaCyc, so a group may be only a fragment of its pathway.
The model names genes by KEGG entries, such as soz:Spy49_0225. These are probably homologs, not this organism's own genes.

1. Thiamine Pyrophosphokinase (rxn32226_c), EC 2.7.6.2
   Thiamin + ATP <=> TPP + AMP + H+  (cytosol)
   Genes: soz:Spy49_0225

2. Thiamin Diphosphate Phosphohydrolase (rxn31790_c), EC 3.6.1.15
   H2O + TPP <=> Phosphate + H+ + Thiamine phosphate  (cytosol)
   Genes: psuu:Psuf_007680 or spyo:STAB901_01355 or strm:M444_22875

3. Rxnqt-4191.D (rxn33098_c), EC 3.1.3.-, 3.1.3.100, 3.1.3.2
   Thiamine phosphate + H2O => Phosphate + H+ + Thiamin  (cytosol)
   Genes: psuu:Psuf_007680 or spyo:STAB901_01355 or strm:M444_22875

Genes: soz:Spy49_0225, psuu:Psuf_007680, spyo:STAB901_01355, strm:M444_22875